One subsystem of outputB (diCenzo-GC/Tn-Core), a genome-scale metabolic model of an organism or community that the file does not name: 13 reactions and 9 genes.
The model file names no subsystems; reactions are grouped by the subsystem or pathway that their identifiers have in BiGG, VMH, KEGG or MetaCyc, so a group may be only a fragment of its pathway.

- H+ + L-Arginine => CO2 + Agmatine in the cytosol. L-Arginine carboxy-lyase (EC 4.1.1.19), encoded by smc02983.
- NAD + L-Proline <=> H+ + NADH + 1-Pyrroline-5-carboxylate in the cytosol. L-Proline:NAD+ 5-oxidoreductase (EC 1.5.1.2), encoded by smb20003.
- NADP + L-Proline <=> H+ + NADPH + 1-Pyrroline-5-carboxylate in the cytosol. L-Proline:NADP+ 5-oxidoreductase (EC 1.5.1.2), encoded by smb20003.
- 2-Oxoglutarate + N-Acetylornithine <=> L-Glutamate + 2-Acetamido-5-oxopentanoate in the cytosol. N2-Acetyl-L-ornithine:2-oxoglutarate aminotransferase (EC 2.6.1.11), encoded by smc02138.
- H+ + ATP + L-Glutamate <=> ADP + L-Glutamyl 5-phosphate in the cytosol. ATP:L-glutamate 5-phosphotransferase (EC 2.7.2.11), encoded by smc03776.
- NADPH + L-Glutamyl 5-phosphate => NADP + Phosphate + L-Glutamate5-semialdehyde in the cytosol. L-Glutamate-5-semialdehyde:NADP+ 5-oxidoreductase (phosphorylationg) (EC 1.2.1.41), encoded by smc03777.
- L-Glutamate5-semialdehyde => H+ + H2O + 1-Pyrroline-5-carboxylate in the cytosol. L-glutamate 5-semialdehyde dehydratase (spontaneous), spontaneous (no gene).
- Acetyl-CoA + L-Glutamate => H+ + CoA + N-Acetyl-L-glutamate in the cytosol. Acetyl-CoA:L-glutamate N-acetyltransferase (EC 2.3.1.1), encoded by smc02450.
- L-Glutamate + N-Acetylornithine <=> Ornithine + N-Acetyl-L-glutamate in the cytosol. N2-Acetyl-L-ornithine:L-glutamate N-acetyltransferase (EC 2.3.1.35), encoded by smc02450.
- H+ + Ornithine => CO2 + Putrescine in the cytosol. L-Ornithine carboxy-lyase (EC 4.1.1.17), encoded by smc02983.
- Carbamoylphosphate + Ornithine => 2 H+ + Phosphate + Citrulline in the cytosol. Carbamoyl-phosphate:L-ornithine carbamoyltransferase (EC 2.1.3.3), encoded by smc02137.
- H+ + ATP + N-Acetyl-L-glutamate <=> ADP + n-acetylglutamyl-phosphate in the cytosol. ATP:N-acetyl-L-glutamate 5-phosphotransferase (EC 2.7.2.8), encoded by smc01726.
- NADPH + n-acetylglutamyl-phosphate => NADP + Phosphate + 2-Acetamido-5-oxopentanoate in the cytosol. N-Acetyl-L-glutamate-5-semialdehyde:NADP+ 5-oxidoreductase (EC 1.2.1.38), encoded by smc01801.

Subsystem: Arginine and proline metabolism